Cardiolipin Biosynthesis CL(22:6(4Z,7Z,10Z,13Z,16Z,19Z)/16:1(9Z)/20:2(11Z,14Z)/16:1(9Z)) (SMP0690317)

Organism: Rattus norvegicus
Category: Metabolite Pathway / Metabolic

Summary:
Cardiolipin (CL) is an important component of the inner mitochondrial membrane where it constitutes about 20% of the total lipid composition. It is essential for the optimal function of numerous enzymes that are involved in mitochondrial energy metabolism (Wikipedia). Cardiolipin biosynthesis occurs mainly in the mitochondria, but there also exists an alternative synthesis route for CDP-diacylglycerol that takes place in the endoplasmic reticulum. This second route may supplement this pathway. All membrane-localized enzymes are coloured dark green in the image. First, dihydroxyacetone phosphate (or glycerone phosphate) from glycolysis is used by the cytosolic enzyme glycerol-3-phosphate dehydrogenase [NAD(+)] to synthesize sn-glycerol 3-phosphate. Second, the mitochondrial outer membrane enzyme glycerol-3-phosphate acyltransferase esterifies an acyl-group to the sn-1 position of sn-glycerol 3-phosphate to form 1-acyl-sn-glycerol 3-phosphate (lysophosphatidic acid or LPA). Third, the enzyme 1-acyl-sn-glycerol-3-phosphate acyltransferase converts LPA into phosphatidic acid (PA or 1,2-diacyl-sn-glycerol 3-phosphate) by esterifying an acyl-group to the sn-2 position of the glycerol backbone. PA is then transferred to the inner mitochondrial membrane to continue cardiolipin synthesis. Fourth, magnesium-dependent phosphatidate cytidylyltransferase catalyzes the conversion of PA into CDP-diacylglycerol. Fifth, CDP-diacylglycerol--glycerol-3-phosphate 3-phosphatidyltransferase synthesizes phosphatidylglycerophosphate (PGP). Sixth, phosphatidylglycerophosphatase and protein-tyrosine phosphatase dephosphorylates PGP to form phosphatidylglycerol (PG). Last, cardiolipin synthase catalyzes the synthesis of cardiolipin by transferring a phosphatidyl group from a second CDP-diacylglycerol to PG. It requires a divalent metal cation cofactor.

References:
PMID 15057822, PMID 22673903, PMID 15489334, PMID 15632090